Pyrimidine metabolism - Sinorhizobium meliloti SM11
KEGG pathway smx00240
Organism: Sinorhizobium meliloti SM11 (Prokaryotes > Bacteria > Alphaproteobacteria > Sinorhizobium)
Derived from the reference map by orthology, which does not show that the pathway is active here.
Class: Metabolism > Nucleotide metabolism

Pyrimidine degradation, uracil => beta-alanine, thymine => 3-aminoisobutanoate (module M00046, complete in this genome)
Step 1: Uracil <=> 5,6-Dihydrouracil. 5,6-Dihydrouracil + NAD+ <=> Uracil + NADH + H+ (R00977, EC 1.3.1.1). Catalysed by dihydropyrimidine dehydrogenase (NAD+) subunit PreT: SM11_chr2600; dihydropyrimidine dehydrogenase (NAD+) subunit PreA: SM11_chr2601.
Step 2: 5,6-Dihydrouracil <=> 3-Ureidopropionate. 5,6-Dihydrouracil + H2O <=> 3-Ureidopropionate (R02269, EC 3.5.2.2). Catalysed by dihydropyrimidinase: dht (SM11_chr2607).
Step 3: 3-Ureidopropionate => beta-Alanine. 3-Ureidopropionate + H2O <=> beta-Alanine + CO2 + Ammonia (R00905, EC 3.5.1.6). Catalysed by beta-ureidopropionase / N-carbamoyl-L-amino-acid hydrolase: SM11_chr2606, atcC (SM11_pC0457).
Step 4: New starting compound: Thymine <=> (R)-5,6-Dihydrothymine. (R)-5,6-Dihydrothymine + NAD+ <=> Thymine + NADH + H+ (R11026, EC 1.3.1.1). Catalysed by dihydropyrimidine dehydrogenase (NAD+) subunit PreT: SM11_chr2600; dihydropyrimidine dehydrogenase (NAD+) subunit PreA: SM11_chr2601.
Step 5: (R)-5,6-Dihydrothymine <=> (R)-3-Ureidoisobutyrate. (R)-5,6-Dihydrothymine + H2O <=> (R)-3-Ureidoisobutyrate (R03055, EC 3.5.2.2). Catalysed by dihydropyrimidinase: dht.
Step 6: (R)-3-Ureidoisobutyrate => (R)-3-Amino-2-methylpropanoate. (R)-3-Ureidoisobutyrate + H2O <=> (R)-3-Amino-2-methylpropanoate + CO2 + Ammonia (R04666, EC 3.5.1.6). Catalysed by beta-ureidopropionase / N-carbamoyl-L-amino-acid hydrolase: SM11_chr2606, atcC.

Pyrimidine ribonucleotide biosynthesis, UMP => UDP/UTP,CDP/CTP (module M00052, complete in this genome)
Step 1: UMP <=> UDP. ATP + UMP <=> ADP + UDP (R00158, EC 2.7.4.22). Catalysed by uridylate kinase: pyrH (SM11_chr2070).
Step 2: UDP <=> UTP. ATP + UDP <=> ADP + UTP (R00156, EC 2.7.4.6). Catalysed by nucleoside-diphosphate kinase: ndk (SM11_chr2499).
Step 3: UTP => CTP. ATP + UTP + Ammonia <=> ADP + Orthophosphate + CTP (R00571, EC 6.3.4.2). Catalysed by CTP synthase: pyrG (SM11_chr2128). Alternatively: ATP + UTP + L-Glutamine + H2O <=> ADP + Orthophosphate + CTP + L-Glutamate (R00573, EC 6.3.4.2). Catalysed by CTP synthase: pyrG.
Step 4: CTP <=> CDP. ATP + CDP <=> ADP + CTP (R00570, EC 2.7.4.6). Catalysed by nucleoside-diphosphate kinase: ndk.

De novo pyrimidine biosynthesis, glutamine (+ PRPP) => UMP (module M00051, partly present)
Step 1: L-Glutamine => Carbamoyl phosphate. 2 ATP + L-Glutamine + HCO3- + H2O <=> 2 ADP + Orthophosphate + L-Glutamate + Carbamoyl phosphate (R00575, EC 6.3.5.5). Catalysed by carbamoyl-phosphate synthase large subunit: carB (SM11_chr1989), SM11_pD0858; carbamoyl-phosphate synthase small subunit: carA (SM11_chr0859).
Step 2: Carbamoyl phosphate => N-Carbamoyl-L-aspartate. Carbamoyl phosphate + L-Aspartate <=> Orthophosphate + N-Carbamoyl-L-aspartate (R01397, EC 2.1.3.2). Catalysed by aspartate carbamoyltransferase catalytic subunit: pyrB (SM11_chr2270).
Step 3: N-Carbamoyl-L-aspartate <=> (S)-Dihydroorotate. (S)-Dihydroorotate + H2O <=> N-Carbamoyl-L-aspartate (R01993, EC 3.5.2.3). Catalysed by dihydroorotase: pyrC (SM11_chr0118), SM11_chr2271.
Step 4: (S)-Dihydroorotate <=> Orotate. (S)-Dihydroorotate + Quinone <=> Orotate + Hydroquinone (R01868, EC 1.3.5.2). Catalysed by dihydroorotate dehydrogenase: pyrD (SM11_chr0175).
Step 5: Orotate + 5-Phospho-alpha-D-ribose 1-diphosphate <=> Orotidine 5'-phosphate. Orotidine 5'-phosphate + Diphosphate <=> Orotate + 5-Phospho-alpha-D-ribose 1-diphosphate (R01870, EC 2.4.2.10). Catalysed by orotate phosphoribosyltransferase: pyrE (SM11_chr0119).
Step 6: Orotidine 5'-phosphate => UMP. Orotidine 5'-phosphate <=> UMP + CO2 (R00965, EC 4.1.1.23). Catalysed by orotidine-5'-phosphate decarboxylase: pyrF (SM11_chr3809).

Pyrimidine deoxyribonucleotide biosynthesis, UDP => dTTP (module M00938, partly present)
Step 1: UDP => dUDP. dUDP + Thioredoxin disulfide + H2O <=> Thioredoxin + UDP (R02018, EC 1.17.4.1). Catalysed by ribonucleoside-diphosphate reductase alpha chain: nrdJ (SM11_chr2010).
Step 2: dUDP <=> dUTP. ATP + dUDP <=> ADP + dUTP (R02331, EC 2.7.4.6). Catalysed by nucleoside-diphosphate kinase: ndk.
Step 3: dUTP => dUMP. dUTP + H2O <=> dUMP + Diphosphate (R02100, EC 3.6.1.23). Catalysed by dUTP diphosphatase: dnaS (SM11_chr3822).
Step 4: dUMP => dTMP. dUMP + 5,10-Methylenetetrahydrofolate <=> Dihydrofolate + dTMP (R02101, EC 2.1.1.45). Catalysed by thymidylate synthase: thyA (SM11_chr1191).
Step 5: dTMP => dTDP. ATP + dTMP <=> ADP + dTDP (R02094, EC 2.7.4.9). Catalysed by dTMP kinase: tmk (SM11_chr1956).
Step 6: dTDP <=> dTTP. ATP + dTDP <=> ADP + dTTP (R02093, EC 2.7.4.6). Catalysed by nucleoside-diphosphate kinase: ndk.

Deoxyribonucleotide biosynthesis, ADP/GDP/CDP/UDP => dATP/dGTP/dCTP/dUTP (module M00053, partly present)
Step 1: ADP => dADP. dADP + Thioredoxin disulfide + H2O <=> Thioredoxin + ADP (R02017, EC 1.17.4.1). Catalysed by ribonucleoside-diphosphate reductase alpha chain: nrdJ.
Step 2: dADP => dATP. ATP + dADP <=> ADP + dATP (R01137, EC 2.7.4.6). Catalysed by nucleoside-diphosphate kinase: ndk.
Step 3: New starting compound: GDP => dGDP. dGDP + Thioredoxin disulfide + H2O <=> GDP + Thioredoxin (R02019, EC 1.17.4.1). Catalysed by ribonucleoside-diphosphate reductase alpha chain: nrdJ.
Step 4: dGDP => dGTP. ATP + dGDP <=> ADP + dGTP (R01857, EC 2.7.4.6). Catalysed by nucleoside-diphosphate kinase: ndk.
Step 5: New starting compound: CDP => dCDP. dCDP + Thioredoxin disulfide + H2O <=> Thioredoxin + CDP (R02024, EC 1.17.4.1). Catalysed by ribonucleoside-diphosphate reductase alpha chain: nrdJ.
Step 6: dCDP <=> dCTP. ATP + dCDP <=> ADP + dCTP (R02326, EC 2.7.4.6). Catalysed by nucleoside-diphosphate kinase: ndk.
Step 7: New starting compound: UDP => dUDP. Reaction R02018 (nrdJ), as in step 1 of module M00938.
Step 8: dUDP <=> dUTP. Reaction R02331 (ndk), as in step 2 of module M00938.

Further reactions
- (Z)-3-Ureidoacrylate peracid => (Z)-3-Peroxyaminoacrylate. (Z)-3-Ureidoacrylate peracid + H2O <=> (Z)-3-Peroxyaminoacrylate + Carbamate (R09947, EC 3.5.1.110). Catalysed by ureidoacrylate peracid hydrolase: SM11_chr2736.
- Uracil => UMP. UMP + Diphosphate <=> Uracil + 5-Phospho-alpha-D-ribose 1-diphosphate (R00966, EC 2.4.2.9). Catalysed by uracil phosphoribosyltransferase: upp (SM11_chr3603).
- UMP => Uridine. UMP + H2O <=> Uridine + Orthophosphate (R00963, EC 3.1.3.5). Catalysed by 5'/3'-nucleotidase: surE (SM11_chr2034); 5'-nucleotidase / UDP-sugar diphosphatase: SM11_chr2967.
- Uracil <=> Pseudouridine 5'-phosphate. Uracil + D-Ribose 5-phosphate <=> Pseudouridine 5'-phosphate + H2O (R01055, EC 4.2.1.70). Catalysed by pseudouridylate synthase: SM11_chr1597.
- dUMP => dUDP. ATP + dUMP <=> ADP + dUDP (R02098, EC 2.7.4.9). Catalysed by dTMP kinase: tmk.
- dUMP => Deoxyuridine. dUMP + H2O <=> Deoxyuridine + Orthophosphate (R02102, EC 3.1.3.5, 3.1.3.89). Catalysed by 5'/3'-nucleotidase: surE; 5'-nucleotidase: SM11_chr0768; 5'-nucleotidase / UDP-sugar diphosphatase: SM11_chr2967.
- Deoxyuridine => dUMP. ATP + Deoxyuridine <=> ADP + dUMP (R02099, EC 2.7.1.21). Catalysed by thymidine kinase: tdk (SM11_chr2547).
- Deoxyuridine <=> Uracil. Deoxyuridine + Orthophosphate <=> Uracil + 2-Deoxy-D-ribose 1-phosphate (R02484, EC 2.4.2.4). Catalysed by thymidine phosphorylase: deoA (SM11_chr3602).
- dTMP => Thymidine. dTMP + H2O <=> Thymidine + Orthophosphate (R01569, EC 3.1.3.5, 3.1.3.89). Catalysed by 5'/3'-nucleotidase: surE; 5'-nucleotidase: SM11_chr0768; 5'-nucleotidase / UDP-sugar diphosphatase: SM11_chr2967.
- Thymidine => dTMP. ATP + Thymidine <=> ADP + dTMP (R01567, EC 2.7.1.21). Catalysed by thymidine kinase: tdk.
- Thymidine <=> Thymine + 2-Deoxy-D-ribose 1-phosphate. Thymidine + Orthophosphate <=> Thymine + 2-Deoxy-D-ribose 1-phosphate (R01570, EC 2.4.2.4). Catalysed by thymidine phosphorylase: deoA.
- dTTP => dTMP. dTTP + H2O <=> dTMP + Diphosphate (R11323, EC 3.6.1.9, 3.6.1.-). Catalysed by nucleoside triphosphate diphosphatase: mazG (SM11_chr2101); nucleoside triphosphate pyrophosphatase: maf (SM11_chr0224), SM11_chr3467.
- Ureidoacrylate => Aminoacrylate + Carbamate. Ureidoacrylate + H2O <=> Aminoacrylate + Carbamate (R09980, EC 3.5.1.110). Catalysed by ureidoacrylate peracid hydrolase: SM11_chr2736.
- UTP => UMP. UTP + H2O <=> UMP + Diphosphate (R00662, EC 3.6.1.9, 3.6.1.-). Catalysed by nucleoside triphosphate diphosphatase: mazG; nucleoside triphosphate pyrophosphatase: maf, SM11_chr3467.
- CTP => CMP. CTP + H2O <=> CMP + Diphosphate (R00515, EC 3.6.1.9, 3.6.1.-). Catalysed by nucleoside triphosphate diphosphatase: mazG; nucleoside triphosphate pyrophosphatase: maf, SM11_chr3467.
- Cytosine => Uracil. Cytosine + H2O <=> Uracil + Ammonia (R00974, EC 3.5.4.1). Catalysed by cytosine/creatinine deaminase: codA (SM11_pC0015), SM11_pD1465.
- CMP => Cytidine. CMP + H2O <=> Cytidine + Orthophosphate (R00511, EC 3.1.3.5). Catalysed by 5'/3'-nucleotidase: surE; 5'-nucleotidase / UDP-sugar diphosphatase: SM11_chr2967.
- CMP <=> CDP. ATP + CMP <=> ADP + CDP (R00512, EC 2.7.4.25). Catalysed by CMP/dCMP kinase: cmk (SM11_chr3730).
- dCMP => Deoxycytidine. dCMP + H2O <=> Deoxycytidine + Orthophosphate (R01664, EC 3.1.3.5, 3.1.3.89). Catalysed by 5'/3'-nucleotidase: surE; 5'-nucleotidase: SM11_chr0768; 5'-nucleotidase / UDP-sugar diphosphatase: SM11_chr2967.
- dCMP <=> dCDP. ATP + dCMP <=> ADP + dCDP (R01665, EC 2.7.4.25). Catalysed by CMP/dCMP kinase: cmk.
- 2'-Deoxy-5-hydroxymethylcytidine-5'-diphosphate => 2'-Deoxy-5-hydroxymethylcytidine-5'-triphosphate. 2'-Deoxy-5-hydroxymethylcytidine-5'-diphosphate + ATP <=> 2'-Deoxy-5-hydroxymethylcytidine-5'-triphosphate + ADP (R00139, EC 2.7.4.6). Catalysed by nucleoside-diphosphate kinase: ndk.
- Deoxycytidine => Deoxyuridine. Deoxycytidine + H2O <=> Deoxyuridine + Ammonia (R02485, EC 3.5.4.5). Catalysed by cytidine deaminase: cdd (SM11_chr3600).
- dCTP => dUTP. dCTP + H2O <=> dUTP + Ammonia (R02325, EC 3.5.4.13). Catalysed by dCTP deaminase: dcd (SM11_chr0149).
- Cytidine => Uridine. Cytidine + H2O <=> Uridine + Ammonia (R01878, EC 3.5.4.5). Catalysed by cytidine deaminase: cdd.
- 5-Methylcytosine => Thymine. 5-Methylcytosine + H2O <=> Thymine + Ammonia (R01411, EC 3.5.4.1). Catalysed by cytosine/creatinine deaminase: codA, SM11_pD1465.
- 2',3'-Cyclic UMP => 3'-UMP. 2',3'-Cyclic UMP + H2O <=> 3'-UMP (R03538, EC 3.1.4.16). Catalysed by 2',3'-cyclic-nucleotide 2'-phosphodiesterase / 3'-nucleotidase: cpdB (SM11_chr1866); 2',3'-cyclic-nucleotide 2'-phosphodiesterase: SM11_chr2921.
- 3'-UMP => Uridine. 3'-UMP + H2O <=> Uridine + Orthophosphate (R01877, EC 3.1.3.6). Catalysed by 2',3'-cyclic-nucleotide 2'-phosphodiesterase / 3'-nucleotidase: cpdB; 5'/3'-nucleotidase: surE.
- 2',3'-Cyclic CMP => 3'-CMP. 2',3'-Cyclic CMP + H2O <=> 3'-CMP (R03929, EC 3.1.4.16). Catalysed by 2',3'-cyclic-nucleotide 2'-phosphodiesterase / 3'-nucleotidase: cpdB; 2',3'-cyclic-nucleotide 2'-phosphodiesterase: SM11_chr2921.
- 3'-CMP => Cytidine. 3'-CMP + H2O <=> Cytidine + Orthophosphate (R02370, EC 3.1.3.6). Catalysed by 2',3'-cyclic-nucleotide 2'-phosphodiesterase / 3'-nucleotidase: cpdB; 5'/3'-nucleotidase: surE.

Compounds on the reference map, across all species
UDP; DNA; RNA; CMP; CTP; L-Glutamine; UTP; Urea; beta-Alanine; UMP; Uracil; CDP; 5-Phospho-alpha-D-ribose 1-diphosphate; Carbamoyl phosphate; Thymine; Thymidine; 3-Oxopropanoate; dCMP; Orotate; Uridine; (S)-Dihydroorotate; dTDP; dTMP; dUMP; Cytosine; Malonate; 5,6-Dihydrouracil; N-Carbamoyl-L-aspartate; dCTP; dTTP; dUTP; Cytidine; Deoxyuridine; 2-Deoxy-D-ribose 1-phosphate; dCDP; Barbiturate; Deoxycytidine; 3',5'-Cyclic CMP; 3-Hydroxypropanoate; Orotidine 5'-phosphate; Pseudouridine 5'-phosphate; (R)-3-Amino-2-methylpropanoate; dUDP; 3'-UMP; Carbamate; Pseudouridine; Methylmalonate; 2',3'-Cyclic CMP; 2',3'-Cyclic UMP; 5-Methylcytosine; 3-Ureidopropionate; 5-Hydroxymethyldeoxycytidylate; 5-Methylbarbiturate; 3'-CMP; P1,P4-Bis(5'-uridyl) tetraphosphate; 2'-Deoxy-5-hydroxymethylcytidine-5'-diphosphate; 2'-Deoxy-5-hydroxymethylcytidine-5'-triphosphate; 3-Oxo-3-ureidopropanoate; (Z)-3-Ureidoacrylate peracid; (Z)-3-Peroxyaminoacrylate; Aminoacrylate; Ureidoacrylate; 3-Oxo-3-ureidoisobutyrate; (R)-5,6-Dihydrothymine; (R)-3-Ureidoisobutyrate; 3',5'-Cyclic UMP

Modules complete in this genome
- Pyrimidine degradation, uracil => beta-alanine, thymine => 3-aminoisobutanoate (M00046)
- Pyrimidine ribonucleotide biosynthesis, UMP => UDP/UTP,CDP/CTP (M00052)

Related pathways
- Pentose phosphate pathway; Arginine biosynthesis; Alanine, aspartate and glutamate metabolism; Valine, leucine and isoleucine degradation; beta-Alanine metabolism
